A KEGG organism pathway
Organism: Escherichia coli O157:H7 TW14359 (EHEC) (Prokaryotes > Bacteria > Enterobacteria > Escherichia)
Genes are placed on KEGG's reference pathway by orthology. The organism may not use every step.

## Genes
  holE (ECSP_2416): DNA polymerase III, theta subunit [K02345; EC 2.7.7.7]
  dnaQ (ECSP_0214): DNA polymerase III epsilon subunit [K02342; EC 2.7.7.7]
  dnaE (ECSP_0183): DNA polymerase III alpha subunit [K02337; EC 2.7.7.7]
  dnaX (ECSP_0537): DNA polymerase III/DNA elongation factor III, tau and gamma subunits [K02343; EC 2.7.7.7]
  holB (ECSP_1400): DNA polymerase III, delta prime subunit [K02341; EC 2.7.7.7]
  holA (ECSP_0693): DNA polymerase III, delta subunit [K02340; EC 2.7.7.7]
  holD (ECSP_5454): DNA polymerase III, psi subunit [K02344; EC 2.7.7.7]
  holC (ECSP_5360): DNA polymerase III, chi subunit [K02339; EC 2.7.7.7]
  dnaN (ECSP_4747): DNA polymerase III, beta subunit [K02338; EC 2.7.7.7]
  ECSP_2737: replicative DNA helicase [K02314; EC 5.6.2.3]
  dnaB (ECSP_5148): replicative DNA helicase [K02314; EC 5.6.2.3]
  dnaG (ECSP_4039): DNA primase [K02316; EC 2.7.7.101]
  ECSP_5156: Single-stranded DNA-binding protein [K03111]
  ssb (ECSP_6059): single-stranded DNA-binding protein [K03111]
  rnhA (ECSP_0213): ribonuclease HI, degrades RNA of DNA-RNA hybrids [K03469; EC 3.1.26.4]
  rnhB (ECSP_0182): ribonuclease HII, degrades RNA of DNA-RNA hybrids [K03470; EC 3.1.26.4]
  polA (ECSP_4916): DNA polymerase I [K02335; EC 2.7.7.7]
  ligA (ECSP_3359): DNA ligase, NAD(+)-dependent [K01972; EC 6.5.1.2]
  ligB (ECSP_4641): DNA ligase, NAD(+)-dependent [K01972; EC 6.5.1.2]

Name of this pathway: DNA replication - Escherichia coli O157:H7 TW14359 (EHEC)
KEGG pathway etw03030
Class: Genetic Information Processing > Replication and repair

A complex network of interacting proteins and enzymes is required for DNA replication. Generally, DNA replication follows a multistep enzymatic pathway. At the DNA replication fork, a DNA helicase (DnaB or MCM complex) precedes the DNA synthetic machinery and unwinds the duplex parental DNA in cooperation with the SSB or RPA. On the leading strand, replication occurs continuously in a 5 to 3 direction, whereas on the lagging strand, DNA replication occurs discontinuously by synthesis and joining of short Okazaki fragments. In prokaryotes, the leading strand replication apparatus consists of a DNA polymerase (pol III core), a sliding clamp (beta), and a clamp loader (gamma delta complex). The DNA primase (DnaG) is needed to form RNA primers. Normally, during replication of the lagging-strand DNA template, an RNA primer is removed either by an RNase H or by the 5 to 3 exonuclease activity of DNA pol I, and the DNA ligase joins the Okazaki fragments. In eukaryotes, three DNA polymerases (alpha, delta, and epsilon) have been identified. DNA primase forms a permanent complex with DNA polymerase alpha. PCNA and RFC function as a clamp and a clamp loader. FEN 1 and RNase H1 remove the RNA from the Okazaki fragments and DNA ligase I joins the DNA.
